One subsystem of Path2Models BMID000000141219, a genome-scale metabolic model of Staphylococcus aureus (strain Mu3 / ATCC 700698): 2 reactions and 1 gene.
The model assigns no subsystems; reactions are grouped by the KEGG pathway of their KEGG reaction, so a group may be only a fragment of its pathway. Arrows are two-way because the pipeline did not curate directions.

- H(+) + NADH(2-) + retinal ⇌ all-trans-retinol + NAD(+) in the intracellular. retinol:NAD+ oxidoreductase (EC 1.1.1.1, 1.1.1.105), encoded by SAHV_0603. KEGG R02124.
- H(+) + retinal + NADPH ⇌ all-trans-retinol + NADP(+) in the intracellular. retinol: NADP+ oxidoreductase (EC 1.1.1.-, 1.1.1.105, 1.1.1.300), encoded by SAHV_0603. KEGG R08379.

Subsystem: Retinol metabolism